test (TRON-Bioinformatics/nf-core-test-datasets): Pentose phosphate pathway
Organism: an organism or community that the file does not name
3 reactions.
The model file names no subsystems; reactions are grouped by the subsystem or pathway that their identifiers have in BiGG, VMH, KEGG or MetaCyc, so a group may be only a fragment of its pathway.

- H2O + 6-phospho-D-glucono-1-5-lactone -> H+ + 6-Phospho-D-gluconate in the cytosol. 6-Phospho-D-glucono-1,5-lactone lactonohydrolase (EC 3.1.1.31), no gene assigned.
- NADP + 6-Phospho-D-gluconate -> CO2 + NADPH + D-Ribulose5-phosphate in the cytosol. 6-Phospho-D-gluconate:NADP+ 2-oxidoreductase (decarboxylating) (EC 1.1.1.351, 1.1.1.44), no gene assigned.
- H2O [cytosol] + Gluconolactone [cytosol] -> H+ [extracellular space] + GLCN [cytosol]. gluconolactonase (EC 3.1.1.17), no gene assigned.